Cardiolipin Biosynthesis CL(i-13:0/i-17:0/a-17:0/i-13:0) (SMP0058567, PW059492)

Organism: Homo sapiens
Category: Disease

Description
Cardiolipin (CL) is an important component of the inner mitochondrial membrane where it constitutes about 20% of the total lipid composition. It is essential for the optimal function of numerous enzymes that are involved in mitochondrial energy metabolism. (Wikipedia) Cardiolipin biosynthesis occurs mainly in the mitochondria, but there also exists an alternative synthesis route for CDP-diacylglycerol that takes place in the endoplasmic reticulum. This second route may supplement this pathway. All membrane-localized enzymes are coloured dark green in the image. First, dihydroxyacetone phosphate (or glycerone phosphate) from glycolysis is used by the cytosolic enzyme glycerol-3-phosphate dehydrogenase [NAD(+)] to synthesize sn-glycerol 3-phosphate. Second, the mitochondrial outer membrane enzyme glycerol-3-phosphate acyltransferase esterifies an acyl-group to the sn-1 position of sn-glycerol 3-phosphate to form 1-acyl-sn-glycerol 3-phosphate (lysophosphatidic acid or LPA). Third, the enzyme 1-acyl-sn-glycerol-3-phosphate acyltransferase converts LPA into phosphatidic acid (PA or 1,2-diacyl-sn-glycerol 3-phosphate) by esterifying an acyl-group to the sn-2 position of the glycerol backbone. PA is then transferred to the inner mitochondrial membrane to continue cardiolipin synthesis. Fourth, magnesium-dependent phosphatidate cytidylyltransferase catalyzes the conversion of PA into CDP-diacylglycerol. Fifth, CDP-diacylglycerol--glycerol-3-phosphate 3-phosphatidyltransferase synthesizes phosphatidylglycerophosphate (PGP). Sixth, phosphatidylglycerophosphatase and protein-tyrosine phosphatase dephosphorylates PGP to form phosphatidylglycerol (PG). Last, cardiolipin synthase catalyzes the synthesis of cardiolipin by transferring a phosphatidyl group from a second CDP-diacylglycerol to PG. It requires a divalent metal cation cofactor. Newly synthesized cardiolipins undergo remodeling, a process carried out by the enzyme tafazzin. A mutated tafazzin gene disrupts this post-synthetic remodeling and causes Barth syndrome (BTHS), an X-linked human disease (PMID: 16973164). BTHS patients seem to lack acyl specificity and consequently, many potential cardiolipin species can exist (PMID: 16226238).

Proteins
Phosphatidate cytidylyltransferase 2 (CDS2, O95674); Cardiolipin synthase (CRLS1, Q9UJA2); CDP-diacylglycerol--glycerol-3-phosphate 3-phosphatidyltransferase, mitochondrial (PGS1, Q32NB8); Glycerol-3-phosphate acyltransferase 1, mitochondrial (GPAM, Q9HCL2); Glycerol-3-phosphate dehydrogenase [NAD(+)], cytoplasmic (GPD1, P21695); Phosphatidylglycerophosphatase and protein-tyrosine phosphatase 1 (PTPMT1, Q8WUK0); 1-acyl-sn-glycerol-3-phosphate acyltransferase epsilon (AGPAT5, Q9NUQ2)

Metabolites
CDP-DG(a-17:0/i-13:0); CDP-DG(i-13:0/i-17:0); CL(i-13:0/i-17:0/a-17:0/i-13:0); Coenzyme A; Cytidine monophosphate; Cytidine triphosphate; Dihydroxyacetone phosphate; Glycerol 3-phosphate; Hydrogen Ion; Isoheptadecanoyl-CoA; Isotridecanoyl-CoA; LPA(i-13:0/0:0); NAD; NADH; PA(i-13:0/i-17:0); PG(i-13:0/i-17:0); PGP(i-13:0/i-17:0); Phosphate; Pyrophosphate; Water

Reactions
1. NADH + Dihydroxyacetone phosphate + Hydrogen Ion => NAD + Glycerol 3-phosphate; catalysed by Glycerol-3-phosphate dehydrogenase [NAD(+)], cytoplasmic (GPD1)
2. Isotridecanoyl-CoA + Glycerol 3-phosphate => Coenzyme A + LPA(i-13:0/0:0); catalysed by Glycerol-3-phosphate acyltransferase 1, mitochondrial (GPAM)
3. LPA(i-13:0/0:0) + Isoheptadecanoyl-CoA => Coenzyme A + PA(i-13:0/i-17:0); catalysed by 1-acyl-sn-glycerol-3-phosphate acyltransferase epsilon (AGPAT5)
4. Cytidine triphosphate + PA(i-13:0/i-17:0) => CDP-DG(i-13:0/i-17:0) + Pyrophosphate; catalysed by Phosphatidate cytidylyltransferase 2 (CDS2); EC 2.7.7.41
5. CDP-DG(i-13:0/i-17:0) + Glycerol 3-phosphate => Cytidine monophosphate + PGP(i-13:0/i-17:0); catalysed by CDP-diacylglycerol--glycerol-3-phosphate 3-phosphatidyltransferase, mitochondrial (PGS1); EC 2.7.8.5
6. Water + PGP(i-13:0/i-17:0) => PG(i-13:0/i-17:0) + Phosphate; catalysed by Phosphatidylglycerophosphatase and protein-tyrosine phosphatase 1 (PTPMT1)
7. PG(i-13:0/i-17:0) + CDP-DG(a-17:0/i-13:0) => Cytidine monophosphate + CL(i-13:0/i-17:0/a-17:0/i-13:0); catalysed by Cardiolipin synthase (CRLS1)

Linked pathways
Glycolysis via Dihydroxyacetone phosphate

References
PMID 16678169, PMID 21173190, PMID 22409430, PMID 18238778, PMID 16460752, PMID 24549054, PMID 7772607, PMID 14702039, PMID 17974005